AGORA2 Enterococcus faecium C309: Glycine, serine, alanine, and threonine metabolism
Organism: Enterococcus faecium C309
10 reactions and 21 genes.

- L-Aspartate 4-semialdehyde + NADP+ + phosphate ⇌ 4-Phospho-L-aspartate + H+ + NADPH in the cytosol. aspartate-semialdehyde dehydrogenase (EC 1.2.1.11), encoded by 1176489.3.657_2.peg. MetaNetX MNXR832.
- L-aspartate + ATP ⇌ 4-Phospho-L-aspartate + ADP in the cytosol. aspartate kinase (EC 2.7.2.4), encoded by 1176489.3.656.peg. MetaNetX MNXR861.
- Choline + NAD+ → betaine aldehyde + H+ + NADH in the cytosol. choline dehydrogenase (EC 1.1.1.-, 1.1.1.1), encoded by E6A31_RS07065 [WP_002321677.1] or E6A31_RS00955 [WP_002294206.1] or WP_002303106.1 or Y51_RS0109695 or WP_002287572.1_B or E6A31_RS02965 [WP_002287048.1] or E6A31_RS13330 [WP_002288131.1] or Y51_RS0106435 or WP_002287572.1_A. Rhea 33054; KEGG R08557; MetaNetX MNXR96697.
- Hydrogen sulfide + L-serine → L-cysteine + H2O in the cytosol. L-Serine hydro-lyase (adding homocysteine), encoded by Y51_RS0103475. MetaNetX MNXR35532.
- S-Aminomethyldihydrolipoylprotein + 5,6,7,8-Tetrahydrofolate → Dihydrolipolprotein + 5,10-Methylenetetrahydrofolate + Ammonium in the cytosol. glycine cleavage complex (EC 2.1.2.10), encoded by (Y51_RS0115700 and unknown gene) or (Y51_RS0110465 or WP_002288010.1). MetaNetX MNXR82977.
- Dihydrolipolprotein + NAD+ → H+ + Lipoylprotein + NADH in the cytosol. glycine-cleavage complex (EC 1.8.1.4), encoded by E6A31_RS02345 [WP_002286745.1] or (unknown gene and Y51_RS0115700) or (Y51_RS0115700 and unknown genes. MetaNetX MNXR2572.
- L-serine + 5,6,7,8-Tetrahydrofolate ⇌ Glycine + H2O + 5,10-Methylenetetrahydrofolate in the cytosol. Glycine Hydroxymethyltransferase, Reversible (EC 2.1.2.1), encoded by 1176489.3.1921.peg. Rhea 15484; KEGG R00945; MetaNetX MNXR100142.
- Acetyl-CoA + Glycine ⇌ L-2-amino-3-oxobutanoic acid + CoA in the cytosol. glycine C-acetyltransferase (EC 2.3.1.29), encoded by 1176489.3.606_4.peg. MetaNetX MNXR69171.
- 3-Phospho-D-glycerate + NAD+ ⇌ 3-phosphonatooxypyruvate(3-) + H+ + NADH in the cytosol. 3-Phospho-D-glycerateNAD+ 2-oxidoreductase (EC 1.1.1.95), encoded by 1176489.3.1086.peg or 1176489.3.2406.peg. MetaNetX MNXR4184.
- NAD+ + L-threonine → L-2-amino-3-oxobutanoic acid + H+ + NADH in the cytosol. L-threonine dehydrogenase (EC 1.1.1.103), encoded by 1176489.3.605.peg. MetaNetX MNXR69968.